Latilactobacillus_curvatus_ELA204100__testmultiplegenomes.RAST.fbamodel (TheMEMOLab/SalmonMicrobialGenomeAtlas_SMGA): Terpenoid backbone biosynthesis
Organism: Latilactobacillus curvatus
10 reactions and 10 genes.
The model file names no subsystems; reactions are grouped by the subsystem or pathway that their identifiers have in BiGG, VMH, KEGG or MetaCyc, so a group may be only a fragment of its pathway.

1. Mevalonate NADP plus oxidoreductase CoA acylating (rxn01501_c0), EC 1.1.1.34
   2 NADPH + 2 H+ + HMG-CoA -> 2 NADP + CoA + Mevalonic acid  (cytosol_0)
   Genes: Latilactobacillus_curvatus_ELA204100__testmultiplegenomes.RAST.CDS.112

2. ATP:(R)-mevalonate 5-phosphotransferase (rxn01607_c0), EC 2.7.1.36
   ATP + Mevalonic acid -> ADP + H+ + 5-phosphomevalonate  (cytosol_0)
   Genes: Latilactobacillus_curvatus_ELA204100__testmultiplegenomes.RAST.CDS.578

3. ATP:(R)-5-phosphomevalonate phosphotransferase (rxn02322_c0), EC 2.7.4.2
   ATP + H+ + 5-phosphomevalonate -> ADP + 5-diphosphomevalonate  (cytosol_0)
   Genes: Latilactobacillus_curvatus_ELA204100__testmultiplegenomes.RAST.CDS.576

4. ATP R 5 diphosphomevalonate carboxy lyase adding ATP isopentenyl diphosphate forming (rxn00829_c0), EC 4.1.1.33
   ATP + 5-diphosphomevalonate -> ADP + Phosphate + CO2 + Isopentenyldiphosphate  (cytosol_0)
   Genes: Latilactobacillus_curvatus_ELA204100__testmultiplegenomes.RAST.CDS.577

5. Isopentenyl-diphosphate delta3-delta2-isomerase (rxn00830_c0), EC 5.3.3.2
   Isopentenyldiphosphate <-> DMAPP  (cytosol_0)
   Genes: Latilactobacillus_curvatus_ELA204100__testmultiplegenomes.RAST.CDS.575

6. Dimethylallyl-diphosphate:isopentenyl-diphosphate (rxn01213_c0), EC 2.5.1.1
   Isopentenyldiphosphate + DMAPP -> PPi + Geranyldiphosphate + H+  (cytosol_0)
   Genes: unknown gene

7. Geranyl-diphosphate:isopentenyl-diphosphate geranyltrans-transferase (rxn01466_c0), EC 2.5.1.10
   Isopentenyldiphosphate + Geranyldiphosphate -> PPi + H+ + Farnesyldiphosphate  (cytosol_0)
   Genes: Latilactobacillus_curvatus_ELA204100__testmultiplegenomes.RAST.CDS.900

8. (2E,6E)-farnesyl-diphosphate:isopentenyl-diphosphate farnesyltranstransferase (adding 4 isopentenyl units) (rxn16108_c0), EC 2.5.1.30
   4 Isopentenyldiphosphate + Farnesyldiphosphate -> 4 PPi + 4 H+ + all-trans-Heptaprenyl diphosphate  (cytosol_0)
   Genes: Latilactobacillus_curvatus_ELA204100__testmultiplegenomes.RAST.CDS.1839 or (Latilactobacillus_curvatus_ELA204100__testmultiplegenomes.RAST.CDS.1838 or Latilactobacillus_curvatus_ELA204100__testmultiplegenomes.RAST.CDS.1956)

9. 2E 6E farnesyl diphosphate isopentenyl diphosphate cistransferase adding 8 isopentenyl units (rxn04308_c0), EC 2.5.1.31
   trans,trans,cis-Geranylgeranyl diphosphate + 7 Isopentenyldiphosphate -> 7 H+ + 7 PPi + Bactoprenyl diphosphate  (cytosol_0)
   Genes: unknown gene

10. ATP 4 Cytidine 5 diphospho 2 C methyl D erythritol 2 phosphotransferase (rxn03908_c0), EC 2.7.1.148
   ATP + 4--cytidine5-diphospho-2-C-methyl-D-erythritol -> ADP + H+ + 2-phospho-4--cytidine5-diphospho-2-C-methyl-D-erythritol  (cytosol_0)
   Genes: Latilactobacillus_curvatus_ELA204100__testmultiplegenomes.RAST.CDS.1897